One subsystem of Mus musculus (SchroederLabWSU/ecMMU1868-TPS), a genome-scale metabolic model of Mus musculus: 409 reactions and 121 genes (part 1 of 3).

reaction | equation | compartment | EC | gene rule | PMID
Catalase A  peroxisomal | 2 Hydrogen Peroxide → 2 Water + Oxygen | peroxisome | 1.11.1.21, 1.11.1.6 | Cat | -
Decaprenyl synthase | Farnesyl Diphosphate + 7 Isopentenyl Diphosphate → All Trans Decaprenyl Diphosphate + 7 Diphosphate | cytoplasm | 2.5.1.91 | - | -
HCO3 equilibration reaction | Carbon Dioxide + Water → Proton + Bicarbonate | cytoplasm | 4.2.1.1 | Ca3 | -
HCO3 equilibration reaction (reversible) | Proton + Bicarbonate → Carbon Dioxide + Water | cytoplasm | 4.2.1.1 | Ca3 | -
HCO3 equilibration reaction (reversible) | Proton + Bicarbonate → Carbon Dioxide + Water | cytoplasm | 4.2.1.1 | Ca6 | -
HCO3 equilibration reaction (reversible) | Proton + Bicarbonate → Carbon Dioxide + Water | cytoplasm | 4.2.1.1 | Ca12 | -
HCO3 equilibration reaction (reversible) | Proton + Bicarbonate → Carbon Dioxide + Water | cytoplasm | 4.2.1.1 | Ca13 | -
HCO3 equilibration reaction (reversible) | Proton + Bicarbonate → Carbon Dioxide + Water | cytoplasm | 4.2.1.1 | Ca4 | -
HCO3 equilibration reaction (reversible) | Proton + Bicarbonate → Carbon Dioxide + Water | cytoplasm | 4.2.1.1 | Ca7 | -
HCO3 equilibration reaction (reversible) | Proton + Bicarbonate → Carbon Dioxide + Water | cytoplasm | 4.2.1.1 | Ca14 | -
HCO3 equilibration reaction (reversible) | Proton + Bicarbonate → Carbon Dioxide + Water | cytoplasm | 4.2.1.1 | Ca1 | -
HCO3 equilibration reaction (reversible) | Proton + Bicarbonate → Carbon Dioxide + Water | cytoplasm | 4.2.1.1 | Ca9 | -
HCO3 equilibration reaction (reversible) | Proton + Bicarbonate → Carbon Dioxide + Water | cytoplasm | 4.2.1.1 | Ca2 | -
HCO3 equilibration reaction | Carbon Dioxide + Water → Proton + Bicarbonate | cytoplasm | 4.2.1.1 | Ca6 | -
HCO3 equilibration reaction | Carbon Dioxide + Water → Proton + Bicarbonate | cytoplasm | 4.2.1.1 | Ca12 | -
HCO3 equilibration reaction | Carbon Dioxide + Water → Proton + Bicarbonate | cytoplasm | 4.2.1.1 | Ca13 | -
HCO3 equilibration reaction | Carbon Dioxide + Water → Proton + Bicarbonate | cytoplasm | 4.2.1.1 | Ca4 | -
HCO3 equilibration reaction | Carbon Dioxide + Water → Proton + Bicarbonate | cytoplasm | 4.2.1.1 | Ca7 | -
HCO3 equilibration reaction | Carbon Dioxide + Water → Proton + Bicarbonate | cytoplasm | 4.2.1.1 | Ca14 | -
HCO3 equilibration reaction | Carbon Dioxide + Water → Proton + Bicarbonate | cytoplasm | 4.2.1.1 | Ca1 | -
HCO3 equilibration reaction | Carbon Dioxide + Water → Proton + Bicarbonate | cytoplasm | 4.2.1.1 | Ca9 | -
HCO3 equilibration reaction | Carbon Dioxide + Water → Proton + Bicarbonate | cytoplasm | 4.2.1.1 | Ca2 | -
HCO3 equilibration reaction, extracellular | Carbon Dioxide + Water → Proton + Bicarbonate | extracellular | 4.2.1.1 | Ca12 | -
HCO3 equilibration reaction, extracellular (reversible) | Proton + Bicarbonate → Carbon Dioxide + Water | extracellular | 4.2.1.1 | Ca12 | -
HCO3 equilibration reaction, extracellular (reversible) | Proton + Bicarbonate → Carbon Dioxide + Water | extracellular | 4.2.1.1 | Ca13 | -
HCO3 equilibration reaction, extracellular (reversible) | Proton + Bicarbonate → Carbon Dioxide + Water | extracellular | 4.2.1.1 | Ca2 | -
HCO3 equilibration reaction, extracellular (reversible) | Proton + Bicarbonate → Carbon Dioxide + Water | extracellular | 4.2.1.1 | Ca9 | -
HCO3 equilibration reaction, extracellular (reversible) | Proton + Bicarbonate → Carbon Dioxide + Water | extracellular | 4.2.1.1 | Ca14 | -
HCO3 equilibration reaction, extracellular (reversible) | Proton + Bicarbonate → Carbon Dioxide + Water | extracellular | 4.2.1.1 | Ca6 | -
HCO3 equilibration reaction, extracellular (reversible) | Proton + Bicarbonate → Carbon Dioxide + Water | extracellular | 4.2.1.1 | Ca1 | -
HCO3 equilibration reaction, extracellular (reversible) | Proton + Bicarbonate → Carbon Dioxide + Water | extracellular | 4.2.1.1 | Ca4 | -
HCO3 equilibration reaction, extracellular (reversible) | Proton + Bicarbonate → Carbon Dioxide + Water | extracellular | 4.2.1.1 | Ca7 | -
HCO3 equilibration reaction, extracellular (reversible) | Proton + Bicarbonate → Carbon Dioxide + Water | extracellular | 4.2.1.1 | Ca8 | -
HCO3 equilibration reaction, extracellular | Carbon Dioxide + Water → Proton + Bicarbonate | extracellular | 4.2.1.1 | Ca13 | -
HCO3 equilibration reaction, extracellular | Carbon Dioxide + Water → Proton + Bicarbonate | extracellular | 4.2.1.1 | Ca2 | -
HCO3 equilibration reaction, extracellular | Carbon Dioxide + Water → Proton + Bicarbonate | extracellular | 4.2.1.1 | Ca9 | -
HCO3 equilibration reaction, extracellular | Carbon Dioxide + Water → Proton + Bicarbonate | extracellular | 4.2.1.1 | Ca14 | -
HCO3 equilibration reaction, extracellular | Carbon Dioxide + Water → Proton + Bicarbonate | extracellular | 4.2.1.1 | Ca6 | -
HCO3 equilibration reaction, extracellular | Carbon Dioxide + Water → Proton + Bicarbonate | extracellular | 4.2.1.1 | Ca1 | -
HCO3 equilibration reaction, extracellular | Carbon Dioxide + Water → Proton + Bicarbonate | extracellular | 4.2.1.1 | Ca4 | -
HCO3 equilibration reaction, extracellular | Carbon Dioxide + Water → Proton + Bicarbonate | extracellular | 4.2.1.1 | Ca7 | -
HCO3 equilibration reaction, extracellular | Carbon Dioxide + Water → Proton + Bicarbonate | extracellular | 4.2.1.1 | Ca8 | -
HCO3 equilibration reaction | Carbon Dioxide + Water → Proton + Bicarbonate | mitochondrion | 4.2.1.1 | Ca5a | -
HCO3 equilibration reaction | Carbon Dioxide + Water → Proton + Bicarbonate | mitochondrion | 4.2.1.1 | Ca5b | -
HMR 5409 | Carbonic Acid → Proton + Bicarbonate | extracellular | - | - | -
Carboxylesterase | Cocaine + Water → Benzoate + Ecgoninium Methyl Ester + Proton | cytoplasm | - | Ces5a | -
Carboxylesterase | Cocaine + Water → Benzoate + Ecgoninium Methyl Ester + Proton | cytoplasm | - | Ces3b | -
Carboxylesterase | Cocaine + Water → Benzoate + Ecgoninium Methyl Ester + Proton | cytoplasm | - | Ces3a | -
Carboxylesterase | Cocaine + Water → Benzoate + Ecgoninium Methyl Ester + Proton | cytoplasm | - | Ces2h | -
Carboxylesterase | Cocaine + Water → Benzoate + Ecgoninium Methyl Ester + Proton | cytoplasm | - | Ces1d | -
HMR 9561 | Retinyl Palmitate + Water → Proton + Hexadecanoate (N-C16:0) + Retinol | extracellular | - | Clps | -
Oxaloacetate decarboxylase | Proton + Oxaloacetate → Carbon Dioxide + Pyruvate | cytoplasm | 1.1.1.38, 1.1.1.40, 4.1.1.3 | - | -
P-Cresol Sulfate Formation from P-Cresol | 3'-Phosphoadenylyl Sulfate + P-Cresol → Adenosine 3,5-Bismonophosphate + P-Cresol Sulfate | cytoplasm | - | Sult1a1 | -
Inorganic triphosphatase | Water + Triphosphate → Proton + Orthophosphate + Diphosphate | cytoplasm | 3.6.1.25 | - | -
Inorganic diphosphatase, endoplasmic reticulum | Water + Diphosphate → Proton + 2 Orthophosphate | endoplasmic_reticulum | 3.6.1.1 | G6pc1 | -
Inorganic diphosphatase, endoplasmic reticulum | Water + Diphosphate → Proton + 2 Orthophosphate | endoplasmic_reticulum | 3.6.1.1 | G6pc3 | -
Inorganic diphosphatase, endoplasmic reticulum | Water + Diphosphate → Proton + 2 Orthophosphate | endoplasmic_reticulum | 3.6.1.1 | G6pc2 | -
Inorganic diphosphatase, nuclear | Water + Diphosphate → Proton + 2 Orthophosphate | nucleus | 3.6.1.1 | - | -
Peroxidase (multiple substrates) | Hydrogen Peroxide + Methanol → Formaldehyde + 2 Water | lysosome | 1.11.1.21, 1.11.1.6, 1.11.1.7 | Mpo | -
galactan galactohydrolase | Galactan monomer 1, n-2 + Water → D-Galactose + Galactan monomer 2, n-2 | extracellular | 3.2.1.23 | Glb1 | -
Galactosylglycerol galactohydrolase Galactose metabolism EC:3.2.1.22 EC:3.2.1.23 (reversible) | D-Galactose + Glycerol → Galactosylglycerol + Water | extracellular | 3.2.1.22 | Gla | -
Galactosylglycerol galactohydrolase Galactose metabolism EC:3.2.1.22 EC:3.2.1.23 | Galactosylglycerol + Water → D-Galactose + Glycerol | extracellular | 3.2.1.22 | Gla | -
Peroxidase | 2 Cyanosulfurous Acid Anion + 3 Hydrogen Peroxide → 2 Cyanate + 2 Water + 6 Proton + 2 Sulfite | extracellular | - | Lpo | -
R group phosphotase 1 | 0.0001 Total fatty acid + Adenosine Triphosphate + Coenzyme A → R Total Coenzyme A + Adenosine Monophosphate + Diphosphate | cytoplasm | - | - | -
R group phosphotase 2 | R Total 2 Position + Adenosine Triphosphate + Coenzyme A → R Total 2 Coenzyme A + Adenosine Monophosphate + Diphosphate | cytoplasm | - | - | -
R group phosphotase 3 | R Total 3 Position + Adenosine Triphosphate + Coenzyme A → R Total 3 Coenzyme A + Adenosine Monophosphate + Diphosphate | cytoplasm | - | - | -
Thioredoxin (ubiquinone 10) reductase (NADPH) | Proton + Nicotinamide Adenine Dinucleotide Phosphate - Reduced + Ubiquinone-10 → Nicotinamide Adenine Dinucleotide Phosphate + Ubiquinol-10 | cytoplasm | - | Txnrd1 | -
Thioredoxin (ubiquinone 10) reductase (NADH) | Proton + Nicotinamide Adenine Dinucleotide - Reduced + Ubiquinone-10 → Nicotinamide Adenine Dinucleotide + Ubiquinol-10 | cytoplasm | - | Txnrd1 | -
Fe(II):oxygen oxidoreductase Porphyrin and chlorophyll metabolism EC:1.16.3.1 | 4 Iron (Fe2+) + 4 Proton + Oxygen → 4 Iron (Fe3+) + 2 Water | extracellular | 1.16.3.1 | Cp | -
Fe(II):oxygen oxidoreductase Porphyrin and chlorophyll metabolism EC:1.16.3.1 | 4 Iron (Fe2+) + 4 Proton + Oxygen → 4 Iron (Fe3+) + 2 Water | extracellular | 1.16.3.1 | Ftl1 and Fth1 and Cp | -
Fe(II):oxygen oxidoreductase Porphyrin and chlorophyll metabolism EC:1.16.3.1 | 4 Iron (Fe2+) + 4 Proton + Oxygen → 4 Iron (Fe3+) + 2 Water | extracellular | 1.16.3.1 | Ftmt | -
Acetate:CoA ligase (AMP-forming) Pyruvate metabolism EC:6.2.1.1 | Acetate + Adenosine Triphosphate + Proton → Acetyl Adenylate + Diphosphate | cytoplasm | 6.2.1.1 | Acss2 | -
Acetyl adenylate:CoA ligase (AMP-forming) Pyruvate metabolism EC:6.2.1.1 | Acetyl Adenylate + Coenzyme A → Acetyl Coenzyme A + Adenosine Monophosphate + Proton | cytoplasm | 6.2.1.1 | Acss2 | -
Acetyl adenylate:CoA ligase (AMP-forming) Pyruvate metabolism EC:6.2.1.1 | Acetyl Adenylate + Coenzyme A → Acetyl Coenzyme A + Adenosine Monophosphate + Proton | cytoplasm | 6.2.1.1 | Acss1 | -
Acetate:CoA ligase (AMP-forming) Pyruvate metabolism EC:6.2.1.1 | Acetate + Adenosine Triphosphate + Proton → Acetyl Adenylate + Diphosphate | cytoplasm | 6.2.1.1 | Acss1 | -
Glycerol:NADP+ oxidoreductase Glycerolipid metabolism EC:1.1.1.72 EC:1.1.1.2 | Glycerol + Nicotinamide Adenine Dinucleotide Phosphate → D-Glyceraldehyde + Proton + Nicotinamide Adenine Dinucleotide Phosphate - Reduced | mitochondrion | 1.1.1.2, 1.1.1.21, 1.1.1.372, 1.1.1.72 | Akr1b1 | -
D-Glyceraldehyde:NAD+ oxidoreductase Glycerolipid metabolism EC:1.2.1.3 | D-Glyceraldehyde + Water + Nicotinamide Adenine Dinucleotide → D-Glycerate + 2 Proton + Nicotinamide Adenine Dinucleotide - Reduced | mitochondrion | 1.2.1.3 | Aldh3a2 | -
ATP:(R)-glycerate 3-phosphotransferase Glycine, serine and threonine metabolism EC:2.7.1.31 | Adenosine Triphosphate + D-Glycerate → 3-Phospho-D-Glycerate + Adenosine Diphosphate + Proton | mitochondrion | 2.7.1.31 | Glyctk | -
D-Glyceraldehyde:NAD+ oxidoreductase Glycerolipid metabolism EC:1.2.1.3 | D-Glyceraldehyde + Water + Nicotinamide Adenine Dinucleotide → D-Glycerate + 2 Proton + Nicotinamide Adenine Dinucleotide - Reduced | mitochondrion | 1.2.1.3 | Aldh2 | -
D-Glyceraldehyde:NAD+ oxidoreductase Glycerolipid metabolism EC:1.2.1.3 | D-Glyceraldehyde + Water + Nicotinamide Adenine Dinucleotide → D-Glycerate + 2 Proton + Nicotinamide Adenine Dinucleotide - Reduced | mitochondrion | 1.2.1.3 | Aldh1b1 | -
D-Glyceraldehyde:NAD+ oxidoreductase Glycerolipid metabolism EC:1.2.1.3 | D-Glyceraldehyde + Water + Nicotinamide Adenine Dinucleotide → D-Glycerate + 2 Proton + Nicotinamide Adenine Dinucleotide - Reduced | mitochondrion | 1.2.1.3 | Aldh9a1 | -
D-Glyceraldehyde:NAD+ oxidoreductase Glycerolipid metabolism EC:1.2.1.3 | D-Glyceraldehyde + Water + Nicotinamide Adenine Dinucleotide → D-Glycerate + 2 Proton + Nicotinamide Adenine Dinucleotide - Reduced | mitochondrion | 1.2.1.3 | Aldh7a1 | -
Glycerol:NADP+ oxidoreductase Glycerolipid metabolism EC:1.1.1.72 EC:1.1.1.2 | Glycerol + Nicotinamide Adenine Dinucleotide Phosphate → D-Glyceraldehyde + Proton + Nicotinamide Adenine Dinucleotide Phosphate - Reduced | mitochondrion | 1.1.1.2, 1.1.1.21, 1.1.1.372, 1.1.1.72 | Akr1a1 | -
Propanoate:CoA ligase (AMP-forming) Propanoate metabolism EC:6.2.1.1 EC:6.2.1.17 | Adenosine Triphosphate + Proton + Propionate → Propinol Adenylate + Diphosphate | cytoplasm | - | Acss3 | -
Propinol Adenylate:Coa Ligase (AMP-Forming) Ec:6.2.1.17 Ec:6.2.1.1 | Propinol Adenylate + Coenzyme A → Adenosine Monophosphate + Proton + Propanoyl Coenzyme A | cytoplasm | - | Acss3 | -
Propinol Adenylate:Coa Ligase (AMP-Forming) Ec:6.2.1.17 Ec:6.2.1.1 | Propinol Adenylate + Coenzyme A → Adenosine Monophosphate + Proton + Propanoyl Coenzyme A | cytoplasm | - | Acss2 | -
Propinol Adenylate:Coa Ligase (AMP-Forming) Ec:6.2.1.17 Ec:6.2.1.1 | Propinol Adenylate + Coenzyme A → Adenosine Monophosphate + Proton + Propanoyl Coenzyme A | cytoplasm | - | Acss1 | -
Propanoate:CoA ligase (AMP-forming) Propanoate metabolism EC:6.2.1.1 EC:6.2.1.17 | Adenosine Triphosphate + Proton + Propionate → Propinol Adenylate + Diphosphate | cytoplasm | - | Acss2 | -
Propanoate:CoA ligase (AMP-forming) Propanoate metabolism EC:6.2.1.1 EC:6.2.1.17 | Adenosine Triphosphate + Proton + Propionate → Propinol Adenylate + Diphosphate | cytoplasm | - | Acss1 | -
Propanoate:CoA ligase (AMP-forming) Propanoate metabolism EC:6.2.1.1 EC:6.2.1.17 | Adenosine Triphosphate + Proton + Propionate → Propinol Adenylate + Diphosphate | mitochondrion | - | Acss3 | -
Propinol Adenylate:Coa Ligase (AMP-Forming) | Propinol Adenylate + Coenzyme A → Adenosine Monophosphate + Proton + Propanoyl Coenzyme A | mitochondrion | - | Acss3 | -
Propinol Adenylate:Coa Ligase (AMP-Forming) | Propinol Adenylate + Coenzyme A → Adenosine Monophosphate + Proton + Propanoyl Coenzyme A | mitochondrion | - | Acss2 | -
Propinol Adenylate:Coa Ligase (AMP-Forming) | Propinol Adenylate + Coenzyme A → Adenosine Monophosphate + Proton + Propanoyl Coenzyme A | mitochondrion | - | Acss1 | -
Propanoate:CoA ligase (AMP-forming) Propanoate metabolism EC:6.2.1.1 EC:6.2.1.17 | Adenosine Triphosphate + Proton + Propionate → Propinol Adenylate + Diphosphate | mitochondrion | - | Acss2 | -
Propanoate:CoA ligase (AMP-forming) Propanoate metabolism EC:6.2.1.1 EC:6.2.1.17 | Adenosine Triphosphate + Proton + Propionate → Propinol Adenylate + Diphosphate | mitochondrion | - | Acss1 | -
Lactose 6-phosphate galactohydrolase Galactose metabolism EC:3.2.1.23 | Lactose-6P + Water → Lactose + Orthophosphate | extracellular | - | Glb1 | -
Pyruvate:[dihydrolipoyllysine-residue acetyltransferase]-lipoyllysine 2-oxidoreductase (decarboxylating, acceptor-acetylating) EC:1.2.4.1 | Proton + Lipoamide + Pyruvate → S-Acetyldihydrolipoamide + Carbon Dioxide | mitochondrion | 1.2.4.1 | Pdha1 and Pdhb | -
Acetyl-CoA:enzyme N6-(dihydrolipoyl)lysine S-acetyltransferase Glycolysis / Gluconeogenesis / Alanine and aspartate metabolism / Pyruvate metabolism EC:2.3.1.12 | S-Acetyldihydrolipoamide + Coenzyme A → Acetyl Coenzyme A + Dihydrolipoamide | mitochondrion | 2.3.1.12, 2.3.1.168 | Dlat | -
Pyruvate:[dihydrolipoyllysine-residue acetyltransferase]-lipoyllysine 2-oxidoreductase (decarboxylating, acceptor-acetylating) EC:1.2.4.1 | Proton + Lipoamide + Pyruvate → S-Acetyldihydrolipoamide + Carbon Dioxide | mitochondrion | 1.2.4.1 | Pdha2 | -
3-methyl-2-oxobutanoate:[dihydrolipoyllysine-residue (2-methylpropanoyl)transferase] lipoyllysine 2-oxidoreductase (decarboxylating, acceptor-2-methylpropanoylating) EC:1.2.4.4 | 3-Methyl-2-Oxobutanoate + Proton + Lipoamide → S-(2-Methylpropanoyl)-Dihydrolipoamide + Carbon Dioxide | mitochondrion | 1.2.4.4 | Bckdha and Bckdhb and Tmem91 | -
4-methyl-2-oxopentanoate:[dihydrolipoyllysine-residue (2-methylpropanoyl)transferase] lipoyllysine 2-oxidoreductase (decarboxylating, acceptor-2-methylpropanoylating) EC:1.2.4.4 | 4-Methyl-2-Oxopentanoate + Proton + Lipoamide → S-(3-Methylbutanoyl)-Dihydrolipoamide + Carbon Dioxide | mitochondrion | 1.2.4.4 | Bckdha and Bckdhb and Tmem91 | -
3-methylbutanoyl-CoA:enzyme N6-(dihydrolipoyl)lysine S-(3-methylbutanoyl)transferase Valine, leucine and isoleucine degradation EC:2.3.1.168 | S-(3-Methylbutanoyl)-Dihydrolipoamide + Coenzyme A → Dihydrolipoamide + Isovaleryl Coenzyme A | mitochondrion | 2.3.1.168 | Dbt | -
Isomaltose 6-Alpha-D-Glucanohydrolase | Water + Isomaltose, Brachiose → 2 D-Glucose | extracellular | - | Sis | - Closed in the default model.
2-Oxoadipate:lipoamde 2-oxidoreductase(decarboxylating and acceptor-succinylating) Lysine degradation EC:1.2.4.2 | 2-Oxoadipate + Proton + Lipoamide → S-Glutaryldihydrolipoamide + Carbon Dioxide | mitochondrion | 1.2.4.2 | Ogdh | -
Glutaryl-CoA:dihydrolipoamide S-succinyltransferase Lysine degradation EC:2.3.1.61 | S-Glutaryldihydrolipoamide + Coenzyme A → Dihydrolipoamide + Glutaryl Coenzyme A | mitochondrion | 2.3.1.61 | Dlst | -
Phenylacetaldehyde:NAD+ oxidoreductase Phenylalanine metabolism / Styrene degradation EC:1.2.1.5 EC:1.2.1.39 | Water + Nicotinamide Adenine Dinucleotide + Phenylacetaldehyde → 2 Proton + Nicotinamide Adenine Dinucleotide - Reduced + Phenylacetate | mitochondrion | 1.2.1.39, 1.2.1.5 | Aldh3b1 | -
Phenylacetaldehyde:NAD+ oxidoreductase Phenylalanine metabolism / Styrene degradation EC:1.2.1.5 EC:1.2.1.39 | Water + Nicotinamide Adenine Dinucleotide + Phenylacetaldehyde → 2 Proton + Nicotinamide Adenine Dinucleotide - Reduced + Phenylacetate | mitochondrion | 1.2.1.39, 1.2.1.5 | Aldh3a1 | -
Phenylacetaldehyde:NAD+ oxidoreductase Phenylalanine metabolism / Styrene degradation EC:1.2.1.5 EC:1.2.1.39 | Water + Nicotinamide Adenine Dinucleotide + Phenylacetaldehyde → 2 Proton + Nicotinamide Adenine Dinucleotide - Reduced + Phenylacetate | mitochondrion | 1.2.1.39, 1.2.1.5 | Aldh3b3 | -
Phenylacetaldehyde:NAD+ oxidoreductase Phenylalanine metabolism / Styrene degradation EC:1.2.1.5 EC:1.2.1.39 | Water + Nicotinamide Adenine Dinucleotide + Phenylacetaldehyde → 2 Proton + Nicotinamide Adenine Dinucleotide - Reduced + Phenylacetate | mitochondrion | 1.2.1.39, 1.2.1.5 | Aldh3b2 | -
Phenylacetaldehyde:NAD+ oxidoreductase Phenylalanine metabolism / Styrene degradation EC:1.2.1.5 EC:1.2.1.39 | Water + Nicotinamide Adenine Dinucleotide + Phenylacetaldehyde → 2 Proton + Nicotinamide Adenine Dinucleotide - Reduced + Phenylacetate | mitochondrion | 1.2.1.39, 1.2.1.5 | Aldh1a3 | -
Aldehyde:NADP+ oxidoreductase Phenylalanine metabolism EC:1.2.1.5 | Water + Nicotinamide Adenine Dinucleotide Phosphate + Phenylacetaldehyde → 2 Proton + Nicotinamide Adenine Dinucleotide Phosphate - Reduced + Phenylacetate | mitochondrion | 1.2.1.19, 1.2.1.5 | Aldh3b1 | -
Aldehyde:NADP+ oxidoreductase Phenylalanine metabolism EC:1.2.1.5 | Water + Nicotinamide Adenine Dinucleotide Phosphate + Phenylacetaldehyde → 2 Proton + Nicotinamide Adenine Dinucleotide Phosphate - Reduced + Phenylacetate | mitochondrion | 1.2.1.19, 1.2.1.5 | Aldh3a1 | -
Aldehyde:NADP+ oxidoreductase Phenylalanine metabolism EC:1.2.1.5 | Water + Nicotinamide Adenine Dinucleotide Phosphate + Phenylacetaldehyde → 2 Proton + Nicotinamide Adenine Dinucleotide Phosphate - Reduced + Phenylacetate | mitochondrion | 1.2.1.19, 1.2.1.5 | Aldh3b3 | -
Aldehyde:NADP+ oxidoreductase Phenylalanine metabolism EC:1.2.1.5 | Water + Nicotinamide Adenine Dinucleotide Phosphate + Phenylacetaldehyde → 2 Proton + Nicotinamide Adenine Dinucleotide Phosphate - Reduced + Phenylacetate | mitochondrion | 1.2.1.19, 1.2.1.5 | Aldh3b2 | -
Aldehyde:NADP+ oxidoreductase Phenylalanine metabolism EC:1.2.1.5 | Water + Nicotinamide Adenine Dinucleotide Phosphate + Phenylacetaldehyde → 2 Proton + Nicotinamide Adenine Dinucleotide Phosphate - Reduced + Phenylacetate | mitochondrion | 1.2.1.19, 1.2.1.5 | Aldh1a3 | -
(5-Glutamyl)-peptide:amino-acid 5-glutamyltransferase Cyanoamino acid metabolism EC:2.3.2.2 | L-3-Cyanoalanine + L-Glutamate + Proton → Gamma-Glutamyl-Beta-Cyanoalanine + Water | extracellular | 2.3.2.2 | Ggt5 | -
(5-Glutamyl)-peptide:amino-acid 5-glutamyltransferase Cyanoamino acid metabolism EC:2.3.2.2 | L-3-Cyanoalanine + L-Glutamate + Proton → Gamma-Glutamyl-Beta-Cyanoalanine + Water | extracellular | 2.3.2.2 | Ggt1 | -
(5-Glutamyl)-peptide:amino-acid 5-glutamyltransferase Cyanoamino acid metabolism EC:2.3.2.2 | L-3-Cyanoalanine + L-Glutamate + Proton → Gamma-Glutamyl-Beta-Cyanoalanine + Water | extracellular | 2.3.2.2 | Ggt7 | -
(5-Glutamyl)-peptide:amino-acid 5-glutamyltransferase Cyanoamino acid metabolism EC:2.3.2.2 | L-3-Cyanoalanine + L-Glutamate + Proton → Gamma-Glutamyl-Beta-Cyanoalanine + Water | extracellular | 2.3.2.2 | Ggt6 | -
(5-Glutamyl)-peptide:amino-acid 5-glutamyltransferase Cyanoamino acid metabolism EC:2.3.2.2 | L-3-Cyanoalanine + L-Glutamate + Proton → Gamma-Glutamyl-Beta-Cyanoalanine + Water | extracellular | 2.3.2.2 | Ggt5 | -
(5-Glutamyl)-peptide:amino-acid 5-glutamyltransferase Cyanoamino acid metabolism EC:2.3.2.2 | L-3-Cyanoalanine + L-Glutamate + Proton → Gamma-Glutamyl-Beta-Cyanoalanine + Water | extracellular | 2.3.2.2 | Ggt1 | -
(5-Glutamyl)-peptide:amino-acid 5-glutamyltransferase Cyanoamino acid metabolism EC:2.3.2.2 | L-3-Cyanoalanine + L-Glutamate + Proton → Gamma-Glutamyl-Beta-Cyanoalanine + Water | extracellular | 2.3.2.2 | Ggt7 | -
(5-Glutamyl)-peptide:amino-acid 5-glutamyltransferase Cyanoamino acid metabolism EC:2.3.2.2 | L-3-Cyanoalanine + L-Glutamate + Proton → Gamma-Glutamyl-Beta-Cyanoalanine + Water | extracellular | 2.3.2.2 | Ggt6 and Ggt1 | -
(5-Glutamyl)-Peptide:Amino-Acid 5-Glutamyltransferase Cyanoamino Acid Metabolism | L-3-Cyanoalanine + L-Glutamate + 2 Proton → Gamma-Glutamyl-3-Aminopropiononitrile + Carbon Dioxide + Water | extracellular | - | Ggt5 | -
(5-Glutamyl)-Peptide:Amino-Acid 5-Glutamyltransferase Cyanoamino Acid Metabolism | L-3-Cyanoalanine + L-Glutamate + 2 Proton → Gamma-Glutamyl-3-Aminopropiononitrile + Carbon Dioxide + Water | extracellular | - | Ggt1 | -
(5-Glutamyl)-Peptide:Amino-Acid 5-Glutamyltransferase Cyanoamino Acid Metabolism | L-3-Cyanoalanine + L-Glutamate + 2 Proton → Gamma-Glutamyl-3-Aminopropiononitrile + Carbon Dioxide + Water | extracellular | - | Ggt7 | -
(5-Glutamyl)-Peptide:Amino-Acid 5-Glutamyltransferase Cyanoamino Acid Metabolism | L-3-Cyanoalanine + L-Glutamate + 2 Proton → Gamma-Glutamyl-3-Aminopropiononitrile + Carbon Dioxide + Water | extracellular | - | Ggt6 | -
(5-Glutamyl)-Peptide:Amino-Acid 5-Glutamyltransferase Cyanoamino Acid Metabolism | L-3-Cyanoalanine + L-Glutamate + 2 Proton → Gamma-Glutamyl-3-Aminopropiononitrile + Carbon Dioxide + Water | extracellular | - | Ggt5 | -
(5-Glutamyl)-Peptide:Amino-Acid 5-Glutamyltransferase Cyanoamino Acid Metabolism | L-3-Cyanoalanine + L-Glutamate + 2 Proton → Gamma-Glutamyl-3-Aminopropiononitrile + Carbon Dioxide + Water | extracellular | - | Ggt1 | -
(5-Glutamyl)-Peptide:Amino-Acid 5-Glutamyltransferase Cyanoamino Acid Metabolism | L-3-Cyanoalanine + L-Glutamate + 2 Proton → Gamma-Glutamyl-3-Aminopropiononitrile + Carbon Dioxide + Water | extracellular | - | Ggt7 | -
(5-Glutamyl)-Peptide:Amino-Acid 5-Glutamyltransferase Cyanoamino Acid Metabolism | L-3-Cyanoalanine + L-Glutamate + 2 Proton → Gamma-Glutamyl-3-Aminopropiononitrile + Carbon Dioxide + Water | extracellular | - | Ggt6 and Ggt1 | -
(S)-3-Methyl-2-oxopentanoate:[dihydrolipoyllysine-residue (2-methylpropanoyl)transferase] lipoyllysine 2-oxidoreductase (decarboxylating, acceptor-2-methylpropanoylating) EC:1.2.4.4 | 3-Methyl-2-Oxopentanoate + Proton + Lipoamide → S-(2-Methylbutanoyl)-Dihydrolipoamide + Carbon Dioxide | mitochondrion | 1.2.4.4 | Bckdha and Bckdhb and Tmem91 | -
(S)-2-methylbutanoyl-CoA:enzyme N6-(dihydrolipoyl)lysine S-(2-methylbutanoyl)transferase Valine, leucine and isoleucine degradation EC:2.3.1.168 | S-(2-Methylbutanoyl)-Dihydrolipoamide + Coenzyme A → 2-Methylbutanoyl Coenzyme A + Dihydrolipoamide | mitochondrion | 2.3.1.168 | Dbt | -
(S)-3-Hydroxyhexadecanoyl Coenzyme A Hydro-Lyase | Water + Trans-Hexadec-2-Enoyl Coenzyme A → 3S-Hydroxyhexadecanoyl Coenzyme A | mitochondrion | - | Hadha and Ehhadh and Echs1 | -
3-Ketolactose galactohydrolase Galactose metabolism EC:3.2.1.23 | 3-Ketolactose + Water → 3-Keto-Beta-D-Galactose + D-Glucose | extracellular | 3.2.1.23 | Glb1 | -
3-Hydroxy-2-Methylpropanoyl Coenzyme A Hydrolase | 3-Hydroxyisobutyryl Coenzyme A + Water → 3-Hydroxy-2-Methylpropanoate + Coenzyme A + Proton | mitochondrion | - | Hibch | -
Spontaneous reaction | Thiosulfate + Water → Hydrosulfide + 2 Proton + Sulfate | cytoplasm | - | - | -
Methylsterol Monooxygenase | 14-Demethyllanosterol + Proton + Nicotinamide Adenine Dinucleotide Phosphate - Reduced + 2 Oxygen → 4Alpha-Methylzymosterol-4-Carboxylate + 2 Water + Nicotinamide Adenine Dinucleotide Phosphate | endoplasmic_reticulum | - | - | -
Amylo-1,6-glucosidase, 4-alpha-glucanotransferase EC:3.2.1.33 | D-Glucose + Glycogen, Structure 3 (Glycogenin-7[1,4-Glc]) → Glycogenin-G7G1 + Water | cytoplasm | - | Agl | -
Amylo-1,6-glucosidase, 4-alpha-glucanotransferase EC:2.4.1.25 | Glycogenin-G7G1 → Phosphorylase-Limit Dextrin (Glycogenin-1,6{4[1,4-Glc], 4[1,4-Glc]}) | cytoplasm | - | Agl | -
Acyl-CoA Oxidase | Butanoyl Coenzyme A + Ubiquinone-10 → Crotonoyl Coenzyme A + Ubiquinol-10 | mitochondrion | - | Acox3 | -
Acyl-CoA Oxidase | Butanoyl Coenzyme A + Ubiquinone-10 → Crotonoyl Coenzyme A + Ubiquinol-10 | mitochondrion | - | Acox1 | -
Alcohol dehydrogenase (methanol) | Methanol + Nicotinamide Adenine Dinucleotide → Formaldehyde + Proton + Nicotinamide Adenine Dinucleotide - Reduced | cytoplasm | 1.1.1.244 | Adh1 | -
Alcohol dehydrogenase (methanol) (reversible) | Formaldehyde + Proton + Nicotinamide Adenine Dinucleotide - Reduced → Methanol + Nicotinamide Adenine Dinucleotide | cytoplasm | 1.1.1.244 | Adh1 | -
Alcohol dehydrogenase (methanol) | Methanol + Nicotinamide Adenine Dinucleotide → Formaldehyde + Proton + Nicotinamide Adenine Dinucleotide - Reduced | cytoplasm | 1.1.1.244 | Adh7 | -
Alcohol dehydrogenase (methanol) (reversible) | Formaldehyde + Proton + Nicotinamide Adenine Dinucleotide - Reduced → Methanol + Nicotinamide Adenine Dinucleotide | cytoplasm | 1.1.1.244 | Adh7 | -

Subsystem: Miscellaneous